Organism: Bos taurus
Category: Metabolic

## Summary
A triglyceride (TG, triacylglycerol, TAG, or triacylglyceride) is an ester derived from glycerol and three fatty acids. Triglycerides are the main constituents of body fat in humans and other animals, as well as vegetable fat. They are also present in the blood to enable the bidirectional transference of adipose fat and blood glucose from the liver, and are a major component of human skin oils (Wikipedia). De novo biosynthesis of triglycerides is also known as the phosphatidic acid pathway, and it is mainly associated with the liver and adipose tissue. All membrane-localized enzymes are coloured dark green in the image. First, dihydroxyacetone phosphate (or glycerone phosphate) from glycolysis is used by the cytosolic enzyme glycerol-3-phosphate dehydrogenase [NAD(+)] to synthesize sn-glycerol 3-phosphate. Second, the mitochondrial outer membrane enzyme glycerol-3-phosphate acyltransferase esterifies an acyl-group to the sn-1 position of sn-glycerol 3-phosphate to form 1-acyl-sn-glycerol 3-phosphate (lysophosphatidic acid or LPA). The next three steps are localized to the endoplasmic reticulum membrane. The enzyme 1-acyl-sn-glycerol-3-phosphate acyltransferase converts LPA into phosphatidic acid (1,2-diacyl-sn-glycerol 3-phosphate) by esterifying an acyl-group to the sn-2 position of the glycerol backbone. Next, magnesium-dependent phosphatidate phosphatase catalyzes the conversion of phosphatidic acid into diacylglycerol. Last, the enzyme diacylglycerol O-acyltransferase synthesizes triacylglycerol from diacylglycerol and a fatty acyl-CoA.

## Proteins
Glycerol-3-phosphate dehydrogenase [NAD(+)], cytoplasmic (GPD1, Q5EA88); Dihydroxyacetone phosphate acyltransferase (GNPAT, A4IF87); Lipin 1 (LPIN1, E1BPE8); Diacylglycerol O-acyltransferase 1 (DGAT1, Q8MK44); 1-acyl-sn-glycerol-3-phosphate acyltransferase alpha (AGPAT1, Q95JH2)

## Metabolites
Coenzyme A; DG(14:0/18:1(11Z)/0:0); Dihydroxyacetone phosphate; Glycerol 3-phosphate; Hydrogen Ion; LPA(14:0/0:0); NAD; NADH; Nervonoyl-CoA; PA(14:0/18:1(11Z)); Phosphate; TG(14:0/18:1(11Z)/24:1(15Z)); Tetradecanoyl-CoA; Water; cis-Vaccenoyl-CoA

## Reactions and transport
1. NADH + Dihydroxyacetone phosphate + Hydrogen Ion => NAD + Glycerol 3-phosphate; enzyme: Glycerol-3-phosphate dehydrogenase [NAD(+)], cytoplasmic (GPD1)
2. Tetradecanoyl-CoA + Glycerol 3-phosphate => Coenzyme A + LPA(14:0/0:0); enzyme: Dihydroxyacetone phosphate acyltransferase (GNPAT)
3. Transport: LPA(14:0/0:0) [Mitochondrial Outer Membrane] => LPA(14:0/0:0) [Endoplasmic Reticulum Membrane]
4. LPA(14:0/0:0) + cis-Vaccenoyl-CoA => Coenzyme A + PA(14:0/18:1(11Z)); enzyme: 1-acyl-sn-glycerol-3-phosphate acyltransferase alpha (AGPAT1)
5. Water + PA(14:0/18:1(11Z)) => DG(14:0/18:1(11Z)/0:0) + Phosphate; enzyme: Lipin 1 (LPIN1)
6. Nervonoyl-CoA + DG(14:0/18:1(11Z)/0:0) => Coenzyme A + TG(14:0/18:1(11Z)/24:1(15Z)); enzyme: Diacylglycerol O-acyltransferase 1 (DGAT1)

## Linked pathways
Glycolysis via Dihydroxyacetone phosphate

Pathway: De Novo Triacylglycerol Biosynthesis TG(14:0/18:1(11Z)/24:1(15Z)) (SMP0072833, PW073849)